A KEGG organism pathway
Organism: Pantherophis guttatus (corn snake) (Eukaryotes > Animals > Reptiles > Squamata) (part 10 of 13)
Projected from a reference pathway through KEGG orthologs, so not all of it need apply to this organism.

Further reactions:
- Estriol <=> 16alpha-Hydroxyestrone. Estriol + NADP+ <=> 16alpha-Hydroxyestrone + NADPH + H+ (R04682, EC 1.1.1.62). Catalysed by 17beta-estradiol 17-dehydrogenase / very-long-chain 3-oxoacyl-CoA reductase: HSD17B12; 17beta-estradiol 17-dehydrogenase / 3alpha(17beta)-hydroxysteroid dehydrogenase (NAD+): HSD17B2; 17beta-estradiol 17-dehydrogenase / all-trans-retinol dehydrogenase (NAD+) / 3alpha(17beta)-hydroxysteroid dehydrogenase (NAD+): 117662721; 17beta-estradiol 17-dehydrogenase / 3alpha(17beta)-hydroxysteroid dehydrogenase (NAD+) / 3-oxoacyl-[acyl-carrier protein] reductase alpha subunit: HSD17B8; 17beta-estradiol 17-dehydrogenase / 3beta-hydroxysteroid 3-dehydrogenase: HSD17B7.
- Estrone <=> Estradiol-17beta. Estradiol-17beta + NADP+ <=> Estrone + NADPH + H+ (R02353, EC 1.1.1.62). Catalysed by 17beta-estradiol 17-dehydrogenase / very-long-chain 3-oxoacyl-CoA reductase: HSD17B12; 17beta-estradiol 17-dehydrogenase / 3alpha(17beta)-hydroxysteroid dehydrogenase (NAD+): HSD17B2; 17beta-estradiol 17-dehydrogenase / all-trans-retinol dehydrogenase (NAD+) / 3alpha(17beta)-hydroxysteroid dehydrogenase (NAD+): 117662721; 17beta-estradiol 17-dehydrogenase / 3alpha(17beta)-hydroxysteroid dehydrogenase (NAD+) / 3-oxoacyl-[acyl-carrier protein] reductase alpha subunit: HSD17B8; 17beta-estradiol 17-dehydrogenase / 3beta-hydroxysteroid 3-dehydrogenase: HSD17B7.
- Estrone <=> 16alpha-Hydroxyestrone. Estrone + H+ + Oxygen + NADPH <=> 16alpha-Hydroxyestrone + NADP+ + H2O (R02356, EC 1.14.14.1). Catalysed by cytochrome P450 family 3 subfamily A: 117660294, 117676798, 117676801, 132709672.
- Thymine <=> Thymidine. Thymidine + Orthophosphate <=> Thymine + 2-Deoxy-D-ribose 1-phosphate (R01570, EC 2.4.2.4). Catalysed by thymidine phosphorylase: TYMP (117656811).
- Thymidine <=> dTMP. ATP + Thymidine <=> ADP + dTMP (R01567, EC 2.7.1.21). Catalysed by thymidine kinase: TK1 (117663026), TK2 (117670311).
- dTMP <=> dTDP. dTDP + H2O <=> dTMP + Orthophosphate (R02092, EC 3.6.1.5). Catalysed by apyrase: ENTPD3, ENTPD8, ENTPD1, 132710191.
- dTDP <=> dTTP. dTTP + H2O <=> dTDP + Orthophosphate (R02095, EC 3.6.1.5). Catalysed by apyrase: ENTPD3, ENTPD8, ENTPD1, 132710191.
- dTTP <=> dTMP. dTTP + H2O <=> dTMP + Diphosphate (R11323, EC 3.6.1.9, 3.6.1.-). Catalysed by ectonucleotide pyrophosphatase/phosphodiesterase family member 1/3: ENPP3, 117666270; putative bifunctional nucleoside triphosphate pyrophosphatase / methyltransferase: ASMTL.
- Thymidine <=> dTMP. dTMP + H2O <=> Thymidine + Orthophosphate (R01569, EC 3.1.3.5, 3.1.3.89). Catalysed by 5'-nucleotidase: NT5C, NT5C1A, 117665218, 117673379, NT5C1B, NT5C2, NT5M; 5'-deoxynucleotidase: HDDC2; 5'-nucleotidase: NT5E.
- Thomsen-Friedenreich antigen <=> Sialyl T antigen. CMP-N-acetylneuraminate + Thomsen-Friedenreich antigen <=> CMP + Sialyl T antigen (R05913, EC 2.4.3.4). Catalysed by beta-galactoside alpha-2,3-sialyltransferase (sialyltransferase 4A): ST3GAL1 (117675817); beta-galactoside alpha-2,3-sialyltransferase (sialyltransferase 4B): ST3GAL2 (117670473).
- Sialyl T antigen <=> (Gal)1 (GalNAc)1 (Neu5Ac)2 (Ser/Thr)1. CMP-N-acetylneuraminate + Sialyl T antigen <=> CMP + G00027 (R05914, EC 2.4.3.3, 2.4.3.7). Catalysed by N-acetylgalactosaminide alpha-2,6-sialyltransferase (sialyltransferase 7C): ST6GALNAC3 (117677108); alpha-N-acetylgalactosaminide alpha-2,6-sialyltransferase (sialyltransferase 7A): ST6GALNAC1 (117660466); alpha-N-acetylgalactosaminide alpha-2,6-sialyltransferase (sialyltransferase 7B): ST6GALNAC2 (117660468).
- (GalNAc)1 (GlcNAc)1 (Ser/Thr)1 <=> (Gal)1 (GalNAc)1 (GlcNAc)1 (Ser/Thr)1. UDP-D-galactose + G00031 <=> UDP + G00032 (R07628, EC 2.4.1.-). Catalysed by beta-1,4-galactosyltransferase 5: B4GALT5.
- Biotin <=> Biotinyl-5'-AMP. ATP + Biotin <=> Diphosphate + Biotinyl-5'-AMP (R01074, EC 6.3.4.10, 6.3.4.11, 6.3.4.15, 6.3.4.9). Catalysed by biotin---protein ligase: HLCS (117679791).
- Biotinyl-5'-AMP <=> Holo-[carboxylase]. Biotinyl-5'-AMP + Apo-[carboxylase] <=> AMP + Holo-[carboxylase] (R05145, EC 6.3.4.10, 6.3.4.11, 6.3.4.15, 6.3.4.9). Catalysed by biotin---protein ligase: HLCS.
- HCO3- <=> CO2. HCO3- + H+ <=> CO2 + H2O (R10092, EC 4.2.1.1). Catalysed by carbonic anhydrase: CA12 (117660960), 117668469, 117668471, CA14 (117670069), CA6 (117670888), CA5A (117671006), CA8 (117672825), CA9 (117679712), 132709596; carbonic anhydrase 2: 117668473; carbonic anhydrase 4: CA4 (117675703).
- Starch <=> alpha-D-Glucose. Starch + H2O <=> D-Glucose + Starch (R01790, EC 3.2.1.3). Catalysed by maltase-glucoamylase: SI.
- Starch <=> Dextrin. Starch <=> Dextrin + Maltose (R02112, EC 3.2.1.1). Catalysed by alpha-amylase: 117677277, 117677279.
- Maltodextrin <=> Maltose. Maltodextrin + H2O <=> Maltose (R11262, EC 3.2.1.1). Catalysed by alpha-amylase: 117677277, 117677279.
- Maltose <=> D-Glucose. Maltose + H2O <=> 2 D-Glucose (R00028, EC 3.2.1.20). Catalysed by maltase-glucoamylase: SI; lysosomal alpha-glucosidase: GAA, 117679547; neutral alpha-glucosidase C: GANC.
- S-Adenosyl-L-homocysteine <=> S-Adenosyl-L-methionine. S-Adenosyl-L-methionine + Glycine <=> S-Adenosyl-L-homocysteine + Sarcosine (R00367, EC 2.1.1.20). Catalysed by glycine N-methyltransferase: GNMT (117671591).
- 6-Pyruvoyltetrahydropterin <=> 6-Lactoyl-5,6,7,8-tetrahydropterin. 6-Lactoyl-5,6,7,8-tetrahydropterin + NADP+ <=> 6-Pyruvoyltetrahydropterin + NADPH + H+ (R04285, EC 1.1.1.184, 1.1.1.21). Catalysed by aldehyde reductase: 117655756; carbonyl reductase 1: 117679055.
- Tetrahydrobiopterin <=> Dihydrobiopterin. Dihydrobiopterin + NADH + H+ <=> Tetrahydrobiopterin + NAD+ (R01793, EC 1.5.1.34). Catalysed by dihydropteridine reductase: QDPR (117680182).
- 7,8-Dihydrobiopterin <=> Sepiapterin. 7,8-Dihydrobiopterin + NADP+ <=> Sepiapterin + NADPH + H+ (R02975, EC 1.1.1.184). Catalysed by carbonyl reductase 1: 117679055.
- Tetrahydrobiopterin <=> Dihydrobiopterin. Dihydrobiopterin + NADPH + H+ <=> Tetrahydrobiopterin + NADP+ (R01794, EC 1.5.1.34). Catalysed by dihydropteridine reductase: QDPR.
- Tetrahydrobiopterin <=> 4a-Hydroxytetrahydrobiopterin. L-Phenylalanine + Tetrahydrobiopterin + Oxygen <=> L-Tyrosine + 4a-Hydroxytetrahydrobiopterin (R07211, EC 1.14.16.1). Catalysed by phenylalanine-4-hydroxylase: PAH.
- 4a-Hydroxytetrahydrobiopterin <=> Dihydrobiopterin. 4a-Hydroxytetrahydrobiopterin <=> Dihydrobiopterin + H2O (R04734, EC 4.2.1.96). Catalysed by 4a-hydroxytetrahydrobiopterin dehydratase: PCBD2 (117655912), PCBD1 (117670677).
- Tetrahydrobiopterin <=> 4a-Hydroxytetrahydrobiopterin. L-Tyrosine + Tetrahydrobiopterin + Oxygen <=> 3,4-Dihydroxy-L-phenylalanine + 4a-Hydroxytetrahydrobiopterin (R07212, EC 1.14.16.2). Catalysed by tyrosine 3-monooxygenase: 117655512, TH.
- Tetrahydrobiopterin <=> 4a-Hydroxytetrahydrobiopterin. L-Tryptophan + Tetrahydrobiopterin + Oxygen <=> 5-Hydroxy-L-tryptophan + 4a-Hydroxytetrahydrobiopterin (R07213, EC 1.14.16.4). Catalysed by tryptophan 5-monooxygenase: TPH2, TPH1.
- Tetrahydrobiopterin <=> 6-(1'-Hydroxy-2'-oxopropyl)-tetrahydropterin. Tetrahydrobiopterin + NADP+ <=> 6-(1'-Hydroxy-2'-oxopropyl)-tetrahydropterin + NADPH + H+ (R11764, EC 1.1.1.21). Catalysed by aldehyde reductase: 117655756.
- Tetrahydrobiopterin <=> 7,8-Dihydrobiopterin. Tetrahydrobiopterin + NADP+ <=> 7,8-Dihydrobiopterin + NADPH + H+ (R11765, EC 1.5.1.3). Catalysed by dihydrofolate reductase: DHFR.
- Naringenin <=> Naringenin 7-O-beta-D-glucoside. Naringenin 7-O-beta-D-glucoside + H2O <=> Naringenin + beta-D-Glucose (R13081, EC 3.2.1.21). Catalysed by beta-glucosidase: 117663325.
- N-Acetylneuraminate <=> N-Acetyl-D-mannosamine. N-Acetylneuraminate <=> N-Acetyl-D-mannosamine + Pyruvate (R01811, EC 4.1.3.3). Catalysed by N-acetylneuraminate lyase: NPL (117661125).
- Tyramine <=> 4-Hydroxyphenylacetaldehyde. Tyramine + H2O + Oxygen <=> 4-Hydroxyphenylacetaldehyde + Ammonia + Hydrogen peroxide (R02382, EC 1.4.3.21, 1.4.3.4). Catalysed by monoamine oxidase: 117669427, 117669428; primary-amine oxidase: 117664844, 117664845, 117678806.
- Very-long-chain acyl-CoA <=> Very-long-chain trans-2,3-dehydroacyl-CoA. Very-long-chain acyl-CoA + NADP+ <=> Very-long-chain trans-2,3-dehydroacyl-CoA + NADPH + H+ (R10828, EC 1.3.1.93). Catalysed by very-long-chain enoyl-CoA reductase: TECR (117659321), 117677238.
- 1,3-Diaminopropane <=> 3-Aminopropanal. 1,3-Diaminopropane + Oxygen + H2O <=> 3-Aminopropanal + Ammonia + Hydrogen peroxide (R03139, EC 1.4.3.21). Catalysed by primary-amine oxidase: 117664844, 117664845, 117678806.
- (S)-4-Hydroxymandelonitrile <=> Dhurrin. Dhurrin + H2O <=> (S)-4-Hydroxymandelonitrile + beta-D-Glucose (R10035, EC 3.2.1.21). Catalysed by beta-glucosidase: 117663325.
- Sphinganine <=> Sphinganine 1-phosphate. ATP + Sphinganine <=> ADP + Sphinganine 1-phosphate (R02976, EC 2.7.1.91). Catalysed by sphingosine kinase: SPHK1, SPHK2.
- Sphinganine 1-phosphate <=> Ethanolamine phosphate. Sphinganine 1-phosphate <=> Ethanolamine phosphate + Hexadecanal (R02464, EC 4.1.2.27). Catalysed by sphinganine-1-phosphate aldolase: SGPL1.
- Ethanolamine phosphate <=> Acetaldehyde. Ethanolamine phosphate + H2O <=> Acetaldehyde + Ammonia + Orthophosphate (R00748, EC 4.2.3.2). Catalysed by ethanolamine-phosphate phospho-lyase: ETNPPL (117679929).
- Sphinganine <=> Dihydroceramide. Dihydroceramide + H2O <=> Fatty acid + Sphinganine (R06518, EC 3.5.1.23). Catalysed by dihydroceramidase: 117671264, ACER3 (132709344); acid ceramidase: ASAH1; neutral ceramidase: ASAH2.
- Sphinganine <=> Sphinganine 1-phosphate. Sphinganine 1-phosphate + H2O <=> Sphinganine + Orthophosphate (R06520, EC 3.1.3.4). Catalysed by phospholipid phosphatase: PLPP3, 117668571, 117675610, PLPP1, PLPP2; sphingosine-1-phosphate phosphatase 1: SGPP1 (117675170); sphingosine-1-phosphate phosphotase 2: SGPP2 (117678383).
- Phytosphingosine <=> Phytoceramide. Phytoceramide + H2O <=> Fatty acid + Phytosphingosine (R06528, EC 3.5.1.23). Catalysed by acid ceramidase: ASAH1; neutral ceramidase: ASAH2.
- N-Acylsphingosine <=> Ceramide 1-phosphate. ATP + N-Acylsphingosine <=> ADP + Ceramide 1-phosphate (R01495, EC 2.7.1.138). Catalysed by ceramide kinase: 117675544, CERK (117679826).
- N-Acylsphingosine <=> Sphingosine. Acyl-CoA + Sphingosine <=> CoA + N-Acylsphingosine (R01496, EC 2.3.1.291, 2.3.1.297, 2.3.1.298, 2.3.1.299). Catalysed by sphingoid base N-stearoyltransferase: CERS1; sphingoid base N-palmitoyltransferase: CERS5, CERS6; very-long-chain ceramide synthase: 117656659, 117657486, 117660300, 117660361, CERS2; very-long-chain ceramide synthase / ultra-long-chain ceramide synthase: CERS3.
- Sphingosine <=> Psychosine. UDP-alpha-D-galactose + Sphingosine <=> UDP + Psychosine (R01928, EC 2.4.1.47). Catalysed by ceramide galactosyltransferase: UGT8.
- Sphingosine <=> Sphingosine 1-phosphate. Sphingosine 1-phosphate + H2O <=> Sphingosine + Orthophosphate (R06521, EC 3.1.3.4). Catalysed by phospholipid phosphatase: PLPP3, 117668571, 117675610, PLPP1, PLPP2; sphingosine-1-phosphate phosphatase 1: SGPP1; sphingosine-1-phosphate phosphotase 2: SGPP2.
- Sphingosine <=> Psychosine. Psychosine + H2O <=> D-Galactose + Sphingosine (R13179, EC 3.2.1.46). Catalysed by galactosylceramidase: GALC (117665890).
- N-Acylsphingosine <=> Glucosylceramide. Glucosylceramide + H2O <=> D-Glucose + N-Acylsphingosine (R01498, EC 3.2.1.45). Catalysed by glucosylceramidase: 117658845, 117658849, 117658868, 132709971; non-lysosomal glucosylceramidase: GBA2 (117679719).
- N-Acylsphingosine <=> Sphingomyelin. Sphingomyelin + H2O <=> N-Acylsphingosine + Choline phosphate (R02541, EC 3.1.4.12). Catalysed by sphingomyelin phosphodiesterase: SMPD1 (117670866); sphingomyelin phosphodiesterase 2: SMPD2 (117664024); sphingomyelin phosphodiesterase 3: 117666940, SMPD3 (117670369); sphingomyelin phosphodiesterase 4: SMPD4 (117677941); ectonucleotide pyrophosphatase/phosphodiesterase family member 7: ENPP7 (117663111), 117667380.
- N-Acylsphingosine <=> Galactosylceramide. Galactosylceramide + H2O <=> D-Galactose + N-Acylsphingosine (R03617, EC 3.2.1.46). Catalysed by galactosylceramidase: GALC.
- Galactosylceramide <=> GM4. Galactosylceramide + N-Acetylneuraminate <=> GM4 + H2O (R04018, EC 3.2.1.18). Catalysed by sialidase-1: NEU1 (117667859); sialidase-2/3/4: NEU3 (117676418), NEU4 (117678449).
- Galactosylceramide <=> Sulfatide. Sulfatide + H2O <=> Galactosylceramide + Sulfate (R04856, EC 3.1.6.8). Catalysed by arylsulfatase A: ARSA (117672966).
- N-Acylsphingosine <=> Ceramide 1-phosphate. Ceramide 1-phosphate + H2O <=> N-Acylsphingosine + Orthophosphate (R06522, EC 3.1.3.4). Catalysed by phospholipid phosphatase: PLPP3, 117668571, 117675610, PLPP1, PLPP2; sphingosine-1-phosphate phosphatase 1: SGPP1; sphingosine-1-phosphate phosphotase 2: SGPP2.
- N-Acylsphingosine <=> Sphingomyelin. N-Acylsphingosine + Phosphatidylcholine <=> Sphingomyelin + 1,2-Diacyl-sn-glycerol (R08969, EC 2.7.8.27). Catalysed by sphingomyelin synthase / ceramide phosphoethanolamine synthase / phosphatidylethanolamine phospholipase C: SGMS1 (117670641), SGMS2 (117679920).
- S-(Hydroxymethyl)glutathione <=> S-Formylglutathione. S-(Hydroxymethyl)glutathione + NAD+ <=> S-Formylglutathione + NADH + H+ (R06983, EC 1.1.1.284). Catalysed by S-(hydroxymethyl)glutathione dehydrogenase / alcohol dehydrogenase: 117678974.
- S-Formylglutathione <=> Formate. S-Formylglutathione + H2O <=> Formate + Glutathione (R00527, EC 3.1.2.12). Catalysed by S-formylglutathione hydrolase: ESD (117674309).
- (GlcNAc)2 (Man)5 (Asn)1 <=> (GlcNAc)3 (Man)5 (Asn)1. UDP-N-acetyl-D-glucosamine + G00012 <=> UDP + G00013 (R05983, EC 2.4.1.101). Catalysed by alpha-1,3-mannosyl-glycoprotein beta-1,2-N-acetylglucosaminyltransferase: MGAT1 (117668004).
- (GalNAc)2 (GlcA)1 (S)2 <=> DWA-2. G12336 + H2O <=> DWA-2 + N-Acetylgalactosamine 4-sulfate (R07825, EC 3.2.1.35). Catalysed by hyaluronoglucosaminidase: 117667820, 117667842, 117678385, HYAL2, HYAL1, HYAL3.
- Molybdoenzyme molybdenum cofactor <=> Thio-molybdenum cofactor. Molybdoenzyme molybdenum cofactor + L-Cysteine + Reduced acceptor + H+ <=> Thio-molybdenum cofactor + L-Alanine + H2O + Acceptor (R11583, EC 2.8.1.9). Catalysed by molybdenum cofactor sulfurtransferase: MOCOS (117664912).
- Dopamine <=> 3,4-Dihydroxyphenylacetaldehyde. Dopamine + H2O + Oxygen <=> 3,4-Dihydroxyphenylacetaldehyde + Ammonia + Hydrogen peroxide (R04300, EC 1.4.3.21, 1.4.3.4). Catalysed by monoamine oxidase: 117669427, 117669428; primary-amine oxidase: 117664844, 117664845, 117678806.
- Dopamine <=> 3-Methoxytyramine. S-Adenosyl-L-methionine + Dopamine <=> S-Adenosyl-L-homocysteine + 3-Methoxytyramine (R04301, EC 2.1.1.6). Catalysed by catechol O-methyltransferase: COMT (117676378), 117676470.
- 3-Methoxytyramine <=> 3-Methoxy-4-hydroxyphenylacetaldehyde. 3-Methoxytyramine + H2O + Oxygen <=> 3-Methoxy-4-hydroxyphenylacetaldehyde + Hydrogen peroxide + Ammonia (R04890, EC 1.4.3.4). Catalysed by monoamine oxidase: 117669427, 117669428.
- 3-Methoxy-4-hydroxyphenylacetaldehyde <=> Homovanillate. 3-Methoxy-4-hydroxyphenylacetaldehyde + NAD+ + H2O <=> Homovanillate + NADH + H+ (R04888, EC 1.2.1.5). Catalysed by aldehyde dehydrogenase (NAD(P)+): ALDH3B1, 117675330.
- Homovanillate <=> 3,4-Dihydroxyphenylacetate. S-Adenosyl-L-methionine + 3,4-Dihydroxyphenylacetate <=> S-Adenosyl-L-homocysteine + Homovanillate (R03304, EC 2.1.1.6). Catalysed by catechol O-methyltransferase: COMT, 117676470.
- 3-Methoxy-4-hydroxyphenylacetaldehyde <=> Homovanillate. 3-Methoxy-4-hydroxyphenylacetaldehyde + NADP+ + H2O <=> Homovanillate + NADPH + H+ (R04889, EC 1.2.1.5). Catalysed by aldehyde dehydrogenase (NAD(P)+): ALDH3B1, 117675330.
- gamma-L-Glutamyl-L-cysteine <=> 5-Oxoproline + L-Cysteine (R02743, EC 4.3.2.9). Catalysed by gamma-glutamylcyclotransferase: GGCT (117656101), 132708874.
- 5-Oxoproline <=> L-Glutamate. ATP + 5-Oxoproline + 2 H2O <=> ADP + Orthophosphate + L-Glutamate (R00251, EC 3.5.2.9). Catalysed by 5-oxoprolinase (ATP-hydrolysing): OPLAH (117666932).
- Propanoate <=> Propanoyl-CoA. ATP + Propanoate + CoA <=> AMP + Diphosphate + Propanoyl-CoA (R00925, EC 6.2.1.1, 6.2.1.17). Catalysed by acetyl-CoA synthetase: ACSS2, 117665817, ACSS1; propionyl-CoA synthetase: ACSS3 (117655817).
- D-Tagatose 6-phosphate <=> D-Tagatose 1,6-bisphosphate. D-Tagatose 6-phosphate + ATP <=> D-Tagatose 1,6-bisphosphate + ADP (R03236, EC 2.7.1.11). Catalysed by 6-phosphofructokinase 1: PFKP, PFKM, PFKL.
- D-Tagatose 6-phosphate <=> D-Tagatose 1,6-bisphosphate. CTP + D-Tagatose 6-phosphate <=> CDP + D-Tagatose 1,6-bisphosphate (R03237, EC 2.7.1.11). Catalysed by 6-phosphofructokinase 1: PFKP, PFKM, PFKL.
- D-Tagatose 6-phosphate <=> D-Tagatose 1,6-bisphosphate. UTP + D-Tagatose 6-phosphate <=> UDP + D-Tagatose 1,6-bisphosphate (R03238, EC 2.7.1.11). Catalysed by 6-phosphofructokinase 1: PFKP, PFKM, PFKL.
- D-Tagatose 6-phosphate <=> D-Tagatose 1,6-bisphosphate. ITP + D-Tagatose 6-phosphate <=> IDP + D-Tagatose 1,6-bisphosphate (R03239, EC 2.7.1.11). Catalysed by 6-phosphofructokinase 1: PFKP, PFKM, PFKL.
- D-myo-Inositol 1,4,5-trisphosphate <=> 1D-myo-Inositol 1,4-bisphosphate. D-myo-Inositol 1,4,5-trisphosphate + H2O <=> 1D-myo-Inositol 1,4-bisphosphate + Orthophosphate (R03394, EC 3.1.3.56). Catalysed by inositol polyphosphate 5-phosphatase INPP5A: INPP5A; inositol polyphosphate 5-phosphatase INPP5J/K: INPP5K, INPP5J.
- 1D-myo-Inositol 1,4-bisphosphate <=> myo-Inositol 4-phosphate. 1D-myo-Inositol 1,4-bisphosphate + H2O <=> myo-Inositol 4-phosphate + Orthophosphate (R03393, EC 3.1.3.57). Catalysed by inositol polyphosphate 1-phosphatase: INPP1.
- myo-Inositol 4-phosphate <=> myo-Inositol. myo-Inositol 4-phosphate + H2O <=> myo-Inositol + Orthophosphate (R01186, EC 3.1.3.25). Catalysed by myo-inositol-1(or 4)-monophosphatase: IMPA1, IMPA2.
- D-myo-Inositol 1,4,5-trisphosphate <=> 1D-myo-Inositol 1,3,4,5-tetrakisphosphate. 1D-myo-Inositol 1,3,4,5-tetrakisphosphate + H2O <=> D-myo-Inositol 1,4,5-trisphosphate + Orthophosphate (R03434, EC 3.1.3.62). Catalysed by multiple inositol-polyphosphate phosphatase / 2,3-bisphosphoglycerate 3-phosphatase: MINPP1.
- 1D-myo-Inositol 1,3,4,5-tetrakisphosphate <=> 1D-myo-Inositol 1,3,4-trisphosphate. ATP + 1D-myo-Inositol 1,3,4-trisphosphate <=> ADP + 1D-myo-Inositol 1,3,4,5-tetrakisphosphate (R03428, EC 2.7.1.159). Catalysed by inositol-1,3,4-trisphosphate 5/6-kinase / inositol-tetrakisphosphate 1-kinase: ITPK1.
- D-myo-Inositol 1,4,5-trisphosphate <=> 1D-myo-Inositol 1,4,5,6-tetrakisphosphate. ATP + D-myo-Inositol 1,4,5-trisphosphate <=> ADP + 1D-myo-Inositol 1,4,5,6-tetrakisphosphate (R05800, EC 2.7.1.151). Catalysed by inositol-polyphosphate multikinase: IPMK.
- 1D-myo-Inositol 1,4,5,6-tetrakisphosphate <=> 1D-myo-Inositol 1,3,4,5,6-pentakisphosphate. ATP + 1D-myo-Inositol 1,4,5,6-tetrakisphosphate <=> ADP + 1D-myo-Inositol 1,3,4,5,6-pentakisphosphate (R05801, EC 2.7.1.151). Catalysed by inositol-polyphosphate multikinase: IPMK.
- Putrescine <=> 4-Aminobutyraldehyde. Putrescine + Oxygen + H2O <=> 4-Aminobutyraldehyde + Ammonia + Hydrogen peroxide (R01151, EC 1.4.3.22). Catalysed by diamine oxidase: AOC1.
- 4-Aminobutyraldehyde <=> 4-Aminobutanoate. 4-Aminobutyraldehyde + NADP+ + H2O <=> 4-Aminobutanoate + NADPH + H+ (R01986, EC 1.2.1.3). Catalysed by aldehyde dehydrogenase (NAD+): ALDH3A2, ALDH16A1, ALDH2, 132708983; aldehyde dehydrogenase family 9 member A1: ALDH9A1; aldehyde dehydrogenase family 7 member A1: ALDH7A1.
- 4-Aminobutyraldehyde <=> 4-Aminobutanoate. 4-Aminobutyraldehyde + NAD+ + H2O <=> 4-Aminobutanoate + NADH + H+ (R02549, EC 1.2.1.3). Catalysed by aldehyde dehydrogenase (NAD+): ALDH3A2, ALDH16A1, ALDH2, 132708983; aldehyde dehydrogenase family 9 member A1: ALDH9A1; aldehyde dehydrogenase family 7 member A1: ALDH7A1.
- N-Methylputrescine <=> 1-Methylpyrrolinium. N-Methylputrescine + Oxygen + H+ <=> 1-Methylpyrrolinium + Hydrogen peroxide + Ammonia (R04027, EC 1.4.3.21). Catalysed by primary-amine oxidase: 117664844, 117664845, 117678806.
- Putrescine <=> N-Acetylputrescine. Acetyl-CoA + Putrescine <=> CoA + N-Acetylputrescine (R01154, EC 2.3.1.57). Catalysed by diamine N-acetyltransferase: 117659510, 117660068, 117660337, SATL1 (117669515), SAT1 (117674939).
- Spermidine <=> Spermine. S-Adenosylmethioninamine + Spermidine <=> 5'-Methylthioadenosine + Spermine (R02869, EC 2.5.1.22). Catalysed by spermine synthase: SMS (117675369).
- 5-Hydroxy-L-tryptophan <=> 5-Hydroxy-N-formylkynurenine. 5-Hydroxy-L-tryptophan + Oxygen <=> 5-Hydroxy-N-formylkynurenine (R02702, EC 1.13.11.52). Catalysed by indoleamine 2,3-dioxygenase: IDO2.
- 5-Hydroxy-N-formylkynurenine <=> 5-Hydroxykynurenine. 5-Hydroxy-N-formylkynurenine + H2O <=> 5-Hydroxykynurenine + Formate (R04911, EC 3.5.1.9). Catalysed by arylformamidase: AFMID.
- L-Noradrenaline <=> 3,4-Dihydroxymandelaldehyde. L-Noradrenaline + H2O + Oxygen <=> 3,4-Dihydroxymandelaldehyde + Ammonia + Hydrogen peroxide (R02532, EC 1.4.3.4). Catalysed by monoamine oxidase: 117669427, 117669428.
- 3,4-Dihydroxymandelaldehyde <=> L-Adrenaline. L-Adrenaline + H2O + Oxygen <=> 3,4-Dihydroxymandelaldehyde + Methylamine + Hydrogen peroxide (R02919, EC 1.4.3.4). Catalysed by monoamine oxidase: 117669427, 117669428.
- L-Adrenaline <=> L-Metanephrine. S-Adenosyl-L-methionine + L-Adrenaline <=> S-Adenosyl-L-homocysteine + L-Metanephrine (R02920, EC 2.1.1.6). Catalysed by catechol O-methyltransferase: COMT, 117676470.
- L-Metanephrine <=> 3-Methoxy-4-hydroxyphenylglycolaldehyde. L-Metanephrine + H2O + Oxygen <=> 3-Methoxy-4-hydroxyphenylglycolaldehyde + Hydrogen peroxide + Methylamine (R04894, EC 1.4.3.4). Catalysed by monoamine oxidase: 117669427, 117669428.
- 3-Methoxy-4-hydroxyphenylglycolaldehyde <=> 3-Methoxy-4-hydroxymandelate. 3-Methoxy-4-hydroxyphenylglycolaldehyde + NAD+ + H2O <=> 3-Methoxy-4-hydroxymandelate + NADH + H+ (R04891, EC 1.2.1.5). Catalysed by aldehyde dehydrogenase (NAD(P)+): ALDH3B1, 117675330.
- 3-Methoxy-4-hydroxyphenylglycolaldehyde <=> 3-Methoxy-4-hydroxymandelate. 3-Methoxy-4-hydroxyphenylglycolaldehyde + NADP+ + H2O <=> 3-Methoxy-4-hydroxymandelate + NADPH + H+ (R04892, EC 1.2.1.5). Catalysed by aldehyde dehydrogenase (NAD(P)+): ALDH3B1, 117675330.
- 3,4-Dihydroxymandelaldehyde <=> 3,4-Dihydroxyphenylethyleneglycol. 3,4-Dihydroxyphenylethyleneglycol + NAD+ <=> 3,4-Dihydroxymandelaldehyde + NADH + H+ (R04880, EC 1.1.1.1). Catalysed by S-(hydroxymethyl)glutathione dehydrogenase / alcohol dehydrogenase: 117678974; alcohol dehydrogenase 1/7: 117678978, 117679871, ADH1C.
- 3,4-Dihydroxyphenylethyleneglycol <=> 3-Methoxy-4-hydroxyphenylethyleneglycol. S-Adenosyl-L-methionine + 3,4-Dihydroxyphenylethyleneglycol <=> S-Adenosyl-L-homocysteine + 3-Methoxy-4-hydroxyphenylethyleneglycol (R04881, EC 2.1.1.6). Catalysed by catechol O-methyltransferase: COMT, 117676470.
- 3,4-Dihydroxymandelaldehyde <=> 3,4-Dihydroxymandelate. 3,4-Dihydroxymandelaldehyde + NAD+ + H2O <=> 3,4-Dihydroxymandelate + NADH + H+ (R04882, EC 1.2.1.5). Catalysed by aldehyde dehydrogenase (NAD(P)+): ALDH3B1, 117675330.
- 3,4-Dihydroxymandelate <=> 3-Methoxy-4-hydroxymandelate. S-Adenosyl-L-methionine + 3,4-Dihydroxymandelate <=> S-Adenosyl-L-homocysteine + 3-Methoxy-4-hydroxymandelate (R04887, EC 2.1.1.6). Catalysed by catechol O-methyltransferase: COMT, 117676470.
- 3,4-Dihydroxymandelaldehyde <=> 3,4-Dihydroxymandelate. 3,4-Dihydroxymandelaldehyde + NADP+ + H2O <=> 3,4-Dihydroxymandelate + NADPH + H+ (R04883, EC 1.2.1.5). Catalysed by aldehyde dehydrogenase (NAD(P)+): ALDH3B1, 117675330.
- L-Noradrenaline <=> L-Normetanephrine. S-Adenosyl-L-methionine + L-Noradrenaline <=> S-Adenosyl-L-homocysteine + L-Normetanephrine (R02534, EC 2.1.1.6). Catalysed by catechol O-methyltransferase: COMT, 117676470.
- L-Normetanephrine <=> 3-Methoxy-4-hydroxyphenylglycolaldehyde. L-Normetanephrine + H2O + Oxygen <=> 3-Methoxy-4-hydroxyphenylglycolaldehyde + Ammonia + Hydrogen peroxide (R04893, EC 1.4.3.4). Catalysed by monoamine oxidase: 117669427, 117669428.
- L-Glutamate 5-semialdehyde <=> L-Glutamate. L-Glutamate 5-semialdehyde + NAD+ + H2O <=> L-Glutamate + NADH + H+ (R00245, EC 1.2.1.88). Catalysed by 1-pyrroline-5-carboxylate dehydrogenase: ALDH4A1.
- 3'-Phosphoadenylyl sulfate <=> Adenylyl sulfate. 3'-Phosphoadenylyl sulfate + H2O <=> Adenylyl sulfate + Orthophosphate (R00508, EC 3.1.3.7). Catalysed by 3'(2'), 5'-bisphosphate nucleotidase: BPNT1 (117671728); Golgi-resident PAP phosphatase: BPNT2 (117673243).
- D-Galactose <=> Galactitol. D-Galactose + NADH + H+ <=> Galactitol + NAD+ (R01093, EC 1.1.1.21). Catalysed by aldehyde reductase: 117655756.
- D-Galactose <=> Galactitol. D-Galactose + NADPH + H+ <=> Galactitol + NADP+ (R01095, EC 1.1.1.21). Catalysed by aldehyde reductase: 117655756.
- UDP-alpha-D-galactose <=> Lactose. UDP-alpha-D-galactose + D-Glucose <=> UDP + Lactose (R00503, EC 2.4.1.22). Catalysed by beta-1,4-galactosyltransferase 1: B4GALT1; beta-1,4-galactosyltransferase 2: B4GALT2.
- Lactose <=> alpha-D-Glucose + D-Galactose. Lactose + H2O <=> alpha-D-Glucose + D-Galactose (R01678, EC 3.2.1.108, 3.2.1.23). Catalysed by lactase-phlorizin hydrolase: LCT (117669655); beta-galactosidase: GLB1, 132710262.
- Raffinose <=> Sucrose. Raffinose + H2O <=> D-Galactose + Sucrose (R01103, EC 3.2.1.22). Catalysed by alpha-galactosidase: GLA (117669554).
- Melibiose <=> D-Glucose. Melibiose + H2O <=> D-Galactose + D-Glucose (R01101, EC 3.2.1.22). Catalysed by alpha-galactosidase: GLA.
- D-Gal alpha 1->6D-Gal alpha 1->6D-Glucose <=> D-Galactose. D-Gal alpha 1->6D-Gal alpha 1->6D-Glucose + H2O <=> D-Galactose + Melibiose (R05549, EC 3.2.1.22). Catalysed by alpha-galactosidase: GLA.
- Raffinose <=> Stachyose. Stachyose + H2O <=> Raffinose + D-Galactose (R03634, EC 3.2.1.22). Catalysed by alpha-galactosidase: GLA.
- 1-Alkyl-2-acylglycerol <=> 1-Alkyl-2-acylglycerophosphoethanolamine. CDP-ethanolamine + 1-Alkyl-2-acylglycerol <=> CMP + 1-Alkyl-2-acylglycerophosphoethanolamine (R06364, EC 2.7.8.1). Catalysed by ethanolaminephosphotransferase: SELENOI; choline/ethanolamine phosphotransferase: CEPT1.
- sn-Glycerol 3-phosphate <=> Glycerone phosphate. sn-Glycerol 3-phosphate + NAD+ <=> Glycerone phosphate + NADH + H+ (R00842, EC 1.1.1.8). Catalysed by glycerol-3-phosphate dehydrogenase (NAD+): GPD1L (117656094), GPD1 (117662795), 117669128, 132710175.
- sn-Glycerol 3-phosphate <=> Glycerol. ATP + Glycerol <=> ADP + sn-Glycerol 3-phosphate (R00847, EC 2.7.1.30). Catalysed by glycerol kinase: GK (117669399).
- sn-Glycerol 3-phosphate <=> Glycerone phosphate. sn-Glycerol 3-phosphate + FAD <=> Glycerone phosphate + FADH2 (R00848, EC 1.1.5.3). Catalysed by glycerol-3-phosphate dehydrogenase: GPD2 (117670303).
- Acylglycerone phosphate <=> O-Alkylglycerone phosphate. Acylglycerone phosphate + Long-chain alcohol <=> O-Alkylglycerone phosphate + Long-chain acid anion (R04311, EC 2.5.1.26). Catalysed by alkyldihydroxyacetonephosphate synthase: AGPS (117671972).
- 1-Alkyl-2-acetyl-sn-glycerol <=> 2-Acetyl-1-alkyl-sn-glycero-3-phosphocholine. CDP-choline + 1-Alkyl-2-acetyl-sn-glycerol <=> CMP + 2-Acetyl-1-alkyl-sn-glycero-3-phosphocholine (R04321, EC 2.7.8.2). Catalysed by diacylglycerol cholinephosphotransferase: CHPT1; choline/ethanolamine phosphotransferase: CEPT1.
- 2-Acetyl-1-alkyl-sn-glycero-3-phosphocholine <=> 1-Organyl-2-lyso-sn-glycero-3-phosphocholine. Acetyl-CoA + 1-Organyl-2-lyso-sn-glycero-3-phosphocholine <=> CoA + 2-Acetyl-1-alkyl-sn-glycero-3-phosphocholine (R03437, EC 2.3.1.67). Catalysed by lysophosphatidylcholine acyltransferase / lyso-PAF acetyltransferase: LPCAT1 (117662408), LPCAT2 (117670957); lysophospholipid acyltransferase: LPCAT4 (117662181).
- 1-Organyl-2-lyso-sn-glycero-3-phosphocholine <=> 1-Radyl-2-acyl-sn-glycero-3-phosphocholine. Acyl-CoA + 1-Organyl-2-lyso-sn-glycero-3-phosphocholine <=> CoA + 1-Radyl-2-acyl-sn-glycero-3-phosphocholine (R03438, EC 2.3.1.23). Catalysed by lysophosphatidylcholine acyltransferase / lyso-PAF acetyltransferase: LPCAT1, LPCAT2.
- 1-Organyl-2-lyso-sn-glycero-3-phosphocholine <=> 1-Radyl-2-acyl-sn-glycero-3-phosphocholine. 1-Radyl-2-acyl-sn-glycero-3-phosphocholine + H2O <=> 1-Organyl-2-lyso-sn-glycero-3-phosphocholine + Carboxylate (R07387, EC 3.1.1.4). Catalysed by secretory phospholipase A2: 117662388, 117669626, 117669665, PLA2G2F, 117669669, PLA2G12B, PLA2G1B, PLA2G3, 117675310, PLA2G10, PLA2G12A; phospholipase B1, membrane-associated: PLB1; cytosolic phospholipase A2: PLA2G4A, 117665639, 117665640, 117665641, 117665642, 117665643, 117665646, 117666101, 117666173, 117666175, PLA2G4C; HRAS-like suppressor 3: 117659047, 117670756, 117675793.
- 2-Acetyl-1-alkyl-sn-glycero-3-phosphocholine <=> 1-Organyl-2-lyso-sn-glycero-3-phosphocholine. 2-Acetyl-1-alkyl-sn-glycero-3-phosphocholine + H2O <=> 1-Organyl-2-lyso-sn-glycero-3-phosphocholine + Acetate (R04452, EC 3.1.1.47). Catalysed by platelet-activating factor acetylhydrolase: PAFAH2 (117663387), PLA2G7 (117671114); platelet-activating factor acetylhydrolase IB subunit alpha: PAFAH1B1 (117667445); platelet-activating factor acetylhydrolase IB subunit beta/gamma: PAFAH1B2 (117670214), PAFAH1B3 (117677654).

The pathway described above: Metabolic pathways - Pantherophis guttatus (corn snake)
KEGG pathway pgut01100
